Pyruvate metabolism in Lactobacillus amylovorus GRL 1112
Subsystem of AGORA2 Lactobacillus amylovorus GRL 1112, a genome-scale metabolic model of Lactobacillus amylovorus GRL 1112, version 2.01. It holds 16 reactions and 20 genes.
Reactions are grouped by the subsystem they have in other AGORA2 strains.

1. alcohol dehydrogenase (glycerol), EC 1.1.1.1
   D-Glyceraldehyde + H+ + NADH <-> Glycerol + NAD+  (cytoplasm)
   Genes: g.3001.peg.649 or g.3001.peg.1862 or g.3001.peg.2055

2. D-Lactate dehydrogenase irreversible, EC 1.1.2.4, 1.1.2.5
   2 Ferricytochrome c + D-lactate -> 2 Ferrocytochrome C + 2 H+ + Pyruvate  (cytoplasm)
   Genes: g.3001.peg.1517

3. D-Lactate Dehydrogenase, EC 1.1.1.28
   D-lactate + NAD+ <-> H+ + NADH + Pyruvate  (cytoplasm)
   Genes: g.3001.peg.1517 or g.3001.peg.1517

4. pyruvate oxidase, EC 1.2.3.3
   H+ + O2 + phosphate + Pyruvate -> Acetyl phosphate + CO2 + Hydrogen peroxide  (cytoplasm)
   Genes: g.3001.peg.1066

5. acetate kinase, EC 2.7.2.1
   Acetate + ATP <-> Acetyl phosphate + ADP  (cytoplasm)
   Genes: g.3001.peg.1051 or g.3001.peg.1468 or g.3001.peg.1498

6. acylphosphatase (2), EC 3.6.1.7
   Acetyl phosphate + H2O -> Acetate + H+ + phosphate  (cytoplasm)
   Genes: g.3001.peg.608

7. Pyrophosphate:acetate phosphotransferase
   Acetate + Diphosphate -> Acetyl phosphate + phosphate  (cytoplasm)
   Genes: g.3001.peg.561

8. phosphotransacetylase, EC 2.3.1.8
   Acetyl-CoA + phosphate <-> Acetyl phosphate + CoA  (cytoplasm)
   Genes: g.3001.peg.1649

9. S lactate acetaldehyde lyase formate forming
   L-lactate -> Acetaldehyde + Formate  (cytoplasm)
   Genes: g.3001.peg.665

10. acetaldehyde dehydrogenase (acetylating), EC 1.2.1.10
   Acetaldehyde + CoA + NAD+ <-> Acetyl-CoA + H+ + NADH  (cytoplasm)
   Genes: g.3001.peg.1862

11. D-lactate dehydrogenase, EC 1.1.2.4
   D-lactate + Ubiquinone-8 -> Pyruvate + Ubiquinol-8  (cytoplasm)
   Genes: g.3001.peg.1517

12. L-Lactate dehydrogenase, irreversible
   2 Ferricytochrome c + L-lactate -> 2 Ferrocytochrome C + 2 H+ + Pyruvate  (cytoplasm)
   Genes: g.3001.peg.2081 or g.3001.peg.1111 or g.3001.peg.886 or g.3001.peg.428

13. L-Lactate dehydrogenase (ubiquinone), EC 1.1.2.3
   L-lactate + Ubiquinone-8 -> Pyruvate + Ubiquinol-8  (cytoplasm)
   Genes: g.3001.peg.428 or g.3001.peg.886 or g.3001.peg.1111 or g.3001.peg.2081

14. L-Lactate dehydrogenase (menaquinone), EC 1.1.2.3
   L-lactate + Menaquinone 8 -> Menaquinol 8 + Pyruvate  (cytoplasm)
   Genes: g.3001.peg.1111 or g.3001.peg.2081 or g.3001.peg.886 or g.3001.peg.428

15. phosphoenolpyruvate carboxylase, reversible, EC 4.1.1.31
   H+ + Oxaloacetate + phosphate <-> CO2 + H2O + Phosphoenolpyruvate  (cytoplasm)
   Genes: g.3001.peg.610

16. Dihydroxyacetone phosphotransferase, EC 2.7.1.121
   glycerone + Phosphoenolpyruvate -> Dihydroxyacetone phosphate + Pyruvate  (cytoplasm)
   Genes: g.3001.peg.1894 or g.3001.peg.1894 or g.3001.peg.1006 or g.3001.peg.1344

Genes: g.3001.peg.1862, g.3001.peg.1051, g.3001.peg.1468, g.3001.peg.1498, g.3001.peg.608, g.3001.peg.649, g.3001.peg.2055, g.3001.peg.1894, g.3001.peg.1006, g.3001.peg.1344, g.3001.peg.1517, g.3001.peg.665, g.3001.peg.2081, g.3001.peg.1111, g.3001.peg.886, g.3001.peg.428, g.3001.peg.610, g.3001.peg.561, g.3001.peg.1649, g.3001.peg.1066